gapseq_com (YunliEricHsieh/IMIC): dissimilatory sulfate reduction I (to hydrogen sufide))
Organism: an organism or community that the file does not name
3 reactions and 3 genes.
The model file names no subsystems; reactions are grouped by the subsystem or pathway that their identifiers have in BiGG, VMH, KEGG or MetaCyc, so a group may be only a fragment of its pathway.

1. ATP:sulfate adenylyltransferase (MNXR188820_c8)
   ATP-c0 + Sulfate-c0 → PPi-c0 + APS-c0  (c 8)
   Genes: HLX50_12595 or HLX50_12600

2. ATP:sulfate adenylyltransferase (MNXR188820_c8_r)
   PPi-c0 + APS-c0 → ATP-c0 + Sulfate-c0  (c 8)
   Genes: HLX50_04925

3. ATP:selenate adenylyltransferase (MNXR188836_c8)
   Selenate-c0 + ATP-c0 → H+-c0 + PPi-c0 + Adenylylselenate-c0  (c 8)

Genes: HLX50_12595, HLX50_12600, HLX50_04925